One subsystem of model_modified (SysBioChalmers/EnzymeConstrained_humanModels), a genome-scale metabolic model of Homo sapiens: 57 reactions and 3 genes.

reaction | equation | compartment | EC | gene rule | PMID
HMR_2591 | CoA + O-acetylcarnitine <-> acetyl-CoA + L-carnitine | cytosol | 2.3.1.21 | CPT1A or CPT1C or CPT1B | 14598172, 2351134, 6361812, 8132483
HMR_0159 | butyryl-CoA + L-carnitine <-> CoA + O-butanoylcarnitine | cytosol | 2.3.1.21 | CPT1A or CPT1C or CPT1B | 12133002, 4475632, 5810070
HMR_2594 | CoA + O-propanoylcarnitine <-> L-carnitine + propanoyl-CoA | cytosol | 2.3.1.21 | CPT1A or CPT1C or CPT1B | 12133002, 4475632, 5810070
HMR_2599 | CoA + malonyl-carnitin <-> L-carnitine + malonyl-CoA | cytosol | 2.3.1.21 | CPT1A or CPT1C or CPT1B | 1735445, 1988962, 2355017, 6361812, 7892212
Carnitine O-Palmitoyltransferase | CoA + dodecanoylcarnitine <-> lauroyl-CoA + L-carnitine | cytosol | 2.3.1.21 | CPT1A or CPT1C or CPT1B | -
HMR_2605 | CoA + tridecanoylcarnitine <-> L-carnitine + tridecanoyl-CoA | cytosol | 2.3.1.21 | CPT1A or CPT1C or CPT1B | -
Carnitine O-Palmitoyltransferase | CoA + tetradecanoylcarnitine <-> L-carnitine + myristoyl-CoA | cytosol | 2.3.1.21 | CPT1A or CPT1C or CPT1B | -
Carnitine O-Palmitoyltransferase | (9E)-tetradecenoyl-CoA + L-carnitine <-> CoA + tetradecenoylcarnitine(5) | cytosol | 2.3.1.21 | CPT1A or CPT1C or CPT1B | -
HMR_2614 | (7Z)-tetradecenoyl-CoA + L-carnitine <-> CoA + tetradecenoylcarnitine(7) | cytosol | 2.3.1.21 | CPT1A or CPT1C or CPT1B | -
Carnitine O-Palmitoyltransferase | 5-tetradecenoyl-CoA + L-carnitine <-> CoA + tetradecenoylcarnitine(9) | cytosol | 2.3.1.21 | CPT1A or CPT1C or CPT1B | -
HMR_2623 | CoA + pentadecanoylcarnitine <-> L-carnitine + pentadecanoyl-CoA | cytosol | 2.3.1.21 | CPT1A or CPT1C or CPT1B | -
HMR_2626 | CoA + L-palmitoylcarnitine <-> L-carnitine + palmitoyl-CoA | cytosol | 2.3.1.21 | CPT1A or CPT1C or CPT1B | 1735445, 1988962, 2355017, 6361812, 7892212, 14517221, 9691089, 11790793, 14711372, 11356169, 9344464
Carnitine O-Palmitoyltransferase | 7-hexadecenoyl-CoA + L-carnitine <-> CoA + hexadecenoylcarnitine(9) | cytosol | 2.3.1.21 | CPT1A or CPT1C or CPT1B | -
HMR_2636 | CoA + palmitoleoyl-carnitine <-> L-carnitine + palmitoleoyl-CoA | cytosol | 2.3.1.21 | CPT1A or CPT1C or CPT1B | 1735445, 1988962, 2355017, 6361812, 7892212
HMR_2642 | CoA + heptadecanoylcarnitine <-> heptadecanoyl-CoA + L-carnitine | cytosol | 2.3.1.21 | CPT1A or CPT1C or CPT1B | -
Carnitine O-Palmitoyltransferase | (10Z)-heptadecenoyl-CoA + L-carnitine <-> CoA + heptadecenoylcarnitine(7) | cytosol | 2.3.1.21 | CPT1A or CPT1C or CPT1B | -
Carnitine O-Palmitoyltransferase | 9-heptadecenoyl-CoA + L-carnitine <-> CoA + heptadecenoylcarnitine(8) | cytosol | 2.3.1.21 | CPT1A or CPT1C or CPT1B | -
HMR_2654 | CoA + stearoylcarnitine <-> L-carnitine + stearoyl-CoA | cytosol | 2.3.1.21 | CPT1A or CPT1C or CPT1B | -
Carnitine O-Palmitoyltransferase | (13Z)-octadecenoyl-CoA + L-carnitine <-> CoA + octadecenoylcarnitine(5) | cytosol | 2.3.1.21 | CPT1A or CPT1C or CPT1B | -
HMR_2660 | CoA + octadecenoylcarnitine(7) <-> cis-vaccenoyl-CoA + L-carnitine | cytosol | 2.3.1.21 | CPT1A or CPT1C or CPT1B | -
HMR_2663 | CoA + L-oleoylcarnitine <-> L-carnitine + oleoyl-CoA | cytosol | 2.3.1.21 | CPT1A or CPT1C or CPT1B | 1735445, 1988962, 2355017, 6361812, 7892212
Carnitine O-Palmitoyltransferase | (9E)-octadecenoyl-CoA + L-carnitine <-> (9E)-octadecenoylcarnitine + CoA | cytosol | 2.3.1.21 | CPT1A or CPT1C or CPT1B | -
Carnitine O-Palmitoyltransferase | (7Z)-octadecenoyl-CoA + L-carnitine <-> CoA + octadecenoylcarnitine(11) | cytosol | 2.3.1.21 | CPT1A or CPT1C or CPT1B | -
HMR_2672 | (6Z,9Z)-octadecadienoyl-CoA + L-carnitine <-> (6Z,9Z)-octadecadienoylcarnitine + CoA | cytosol | 2.3.1.21 | CPT1A or CPT1C or CPT1B | -
Carnitine O-Palmitoyltransferase | CoA + nonadecanoylcarnitine <-> L-carnitine + nonadecanoyl-CoA | cytosol | 2.3.1.21 | CPT1A or CPT1C or CPT1B | -
HMR_2678 | CoA + eicosanoylcarnitine <-> eicosanoyl-CoA + L-carnitine | cytosol | 2.3.1.21 | CPT1A or CPT1C or CPT1B | -
Carnitine O-Palmitoyltransferase | (13Z)-eicosenoyl-CoA + L-carnitine <-> CoA + eicosenoylcarnitine(7) | cytosol | 2.3.1.21 | CPT1A or CPT1C or CPT1B | -
Carnitine O-Palmitoyltransferase | (11Z)-eicosenoyl-CoA + L-carnitine <-> CoA + eicosenoylcarnitine(9) | cytosol | 2.3.1.21 | CPT1A or CPT1C or CPT1B | -
Carnitine O-Palmitoyltransferase | 9-eicosenoyl-CoA + L-carnitine <-> CoA + eicosenoylcarnitine(11) | cytosol | 2.3.1.21 | CPT1A or CPT1C or CPT1B | -
Carnitine O-Palmitoyltransferase | (8Z,11Z)-eicosadienoyl-CoA + L-carnitine <-> (8Z,11Z)-eicosadienoylcarnitine + CoA | cytosol | 2.3.1.21 | CPT1A or CPT1C or CPT1B | -
Carnitine O-Palmitoyltransferase | (5Z,8Z,11Z)-eicosatrienoyl-CoA + L-carnitine <-> (5Z,8Z,11Z)-eicosatrienoylcarnitine + CoA | cytosol | 2.3.1.21 | CPT1A or CPT1C or CPT1B | -
Carnitine O-Palmitoyltransferase | CoA + heneicosanoylcarnitine <-> heneicosanoyl-CoA + L-carnitine | cytosol | 2.3.1.21 | CPT1A or CPT1C or CPT1B | -
Carnitine O-Palmitoyltransferase | CoA + docosanoylcarnitine <-> docosanoyl-CoA + L-carnitine | cytosol | 2.3.1.21 | CPT1A or CPT1C or CPT1B | -
Carnitine O-Palmitoyltransferase | (13Z)-docosenoyl-CoA + L-carnitine <-> CoA + docosenoylcarnitine | cytosol | 2.3.1.21 | CPT1A or CPT1C or CPT1B | -
Carnitine O-Palmitoyltransferase | (11Z)-docosenoyl-CoA + L-carnitine <-> CoA + docosenoylcarnitine(11) | cytosol | 2.3.1.21 | CPT1A or CPT1C or CPT1B | -
Carnitine O-Palmitoyltransferase | CoA + octadecatrienoylcarnitine <-> L-carnitine + linolenoyl-CoA | cytosol | 2.3.1.21 | CPT1A or CPT1C or CPT1B | -
HMR_2714 | (6Z,9Z,12Z,15Z)-octadecatetraenoyl-CoA + L-carnitine <-> (6Z,9Z,12Z,15Z)-octadecatetraenoylcarnitine + CoA | cytosol | 2.3.1.21 | CPT1A or CPT1C or CPT1B | -
HMR_2717 | (8Z,11Z,14Z,17Z)-eicosatetraenoyl-CoA + L-carnitine <-> (8Z,11Z,14Z,17Z)-eicosatetraenoylcarnitine + CoA | cytosol | 2.3.1.21 | CPT1A or CPT1C or CPT1B | -
HMR_2720 | (5Z,8Z,11Z,14Z,17Z)-eicosapentaenoyl-CoA + L-carnitine <-> (5Z,8Z,11Z,14Z,17Z)-eicosapentaenoylcarnitine + CoA | cytosol | 2.3.1.21 | CPT1A or CPT1C or CPT1B | -
HMR_2726 | (7Z,10Z,13Z,16Z,19Z)-docosapentaenoyl-CoA + L-carnitine <-> (7Z,10Z,13Z,16Z,19Z)-docosapentaenoylcarnitine + CoA | cytosol | 2.3.1.21 | CPT1A or CPT1C or CPT1B | -
HMR_2730 | (4Z,7Z,10Z,13Z,16Z,19Z)-docosahexaenoyl-CoA + L-carnitine <-> CoA + docosahexaenoylcarnitine | cytosol | 2.3.1.21 | CPT1A or CPT1C or CPT1B | -
Carnitine O-Palmitoyltransferase | (11Z,14Z,17Z)-eicosatrienoyl-CoA + L-carnitine <-> (11Z,14Z,17Z)-eicosatrienoylcarnitine + CoA | cytosol | 2.3.1.21 | CPT1A or CPT1C or CPT1B | -
Carnitine O-Palmitoyltransferase | 13,16,19-docosatrienoyl-CoA + L-carnitine <-> 13,16,19-docosatrienoylcarnitine + CoA | cytosol | 2.3.1.21 | CPT1A or CPT1C or CPT1B | -
Carnitine O-Palmitoyltransferase | 10,13,16,19-docosatetraenoyl-CoA + L-carnitine <-> 10,13,16,19-docosatetraenoylcarnitine + CoA | cytosol | 2.3.1.21 | CPT1A or CPT1C or CPT1B | -
HMR_2742 | CoA + linoleic-carnitine <-> L-carnitine + linoleoyl-CoA | cytosol | 2.3.1.21 | CPT1A or CPT1C or CPT1B | 1735445, 1988962, 2355017, 6361812, 7892212
HMR_2746 | CoA + gamma-linolenoylcarnitine <-> gamma-linolenoyl-CoA + L-carnitine | cytosol | 2.3.1.21 | CPT1A or CPT1C or CPT1B | -
HMR_2752 | CoA + eicosatrienoylcarnitine <-> dihomo-gamma-linolenoyl-CoA + L-carnitine | cytosol | 2.3.1.21 | CPT1A or CPT1C or CPT1B | -
HMR_2755 | arachidonyl-carnitine + CoA <-> arachidonyl-CoA + L-carnitine | cytosol | 2.3.1.21 | CPT1A or CPT1C or CPT1B | 1735445, 1988962, 2355017, 6361812, 7892212
HMR_2759 | (7Z,10Z,13Z,16Z)-docosatetraenoyl-CoA + L-carnitine <-> CoA + ocosatetraenoylcarnitine | cytosol | 2.3.1.21 | CPT1A or CPT1C or CPT1B | -
HMR_2762 | (4Z,7Z,10Z,13Z,16Z)-docosapentaenoyl-CoA + L-carnitine <-> (4Z,7Z,10Z,13Z,16Z)-docosapentaenoylcarnitine + CoA | cytosol | 2.3.1.21 | CPT1A or CPT1C or CPT1B | -
Carnitine O-Palmitoyltransferase | (11Z,14Z)-eicosadienoyl-CoA + L-carnitine <-> CoA + eicosadienoylcarnitine | cytosol | 2.3.1.21 | CPT1A or CPT1C or CPT1B | -
Carnitine O-Palmitoyltransferase | (13Z,16Z)-docosadienoyl-CoA + L-carnitine <-> (13Z,16Z)-docosadienoylcarnitine + CoA + H+ | cytosol | 2.3.1.21 | CPT1A or CPT1C or CPT1B | -
Carnitine O-Palmitoyltransferase | 10,13,16-docosatrienoyl-CoA + L-carnitine <-> 10,13,16-docosatrienoylcarnitine + CoA | cytosol | 2.3.1.21 | CPT1A or CPT1C or CPT1B | -
HMR_2877 | 12,15,18,21-tetracosatetraenoyl-CoA + L-carnitine <-> 12,15,18,21-tetracosatetraenoylcarnitine + CoA | cytosol | 2.3.1.21 | CPT1A or CPT1C or CPT1B | -
HMR_3032 | CoA + L-octanoylcarnitine <-> L-carnitine + octanoyl-CoA | cytosol | 2.3.1.21 | CPT1A or CPT1C or CPT1B | 1735445, 1988962, 2355017, 6361812, 7892212
HMR_3521 | 4(R),8-dimethyl-nonanoyl-CoA + L-carnitine <-> 4,8-dimethylnonanoylcarnitine + CoA | cytosol | - | - | -
HMR_8419 | 2(S),6-dimethyl-heptanoyl-CoA + L-carnitine <-> 2,6-dimethylheptanoyl-carnitine + CoA | cytosol | - | - | -

Genes: CPT1A, CPT1C, CPT1B

Subsystem: Carnitine shuttle (cytosolic)